Pathway: Pyrimidine metabolism - Bradyrhizobium sp. C-145
KEGG pathway braz00240
Organism: Bradyrhizobium sp. C-145 (Prokaryotes > Bacteria > Alphaproteobacteria > Bradyrhizobium)
Genes are placed on KEGG's reference pathway by orthology. The organism may not use every step.
Class: Metabolism > Nucleotide metabolism

[Pyrimidine deoxyribonucleotide biosynthesis, UDP => dTTP (module M00938, complete in this genome)]
Step 1: UDP => dUDP. dUDP + Thioredoxin disulfide + H2O <=> Thioredoxin + UDP (R02018, EC 1.17.4.1). Catalysed by ribonucleoside-diphosphate reductase alpha chain: LRP30_07115, LRP30_18820; ribonucleoside-diphosphate reductase beta chain: LRP30_07120.
Step 2: dUDP <=> dUTP. ATP + dUDP <=> ADP + dUTP (R02331, EC 2.7.4.6). Catalysed by nucleoside-diphosphate kinase: ndk (LRP30_18085).
Step 3: dUTP => dUMP. dUTP + H2O <=> dUMP + Diphosphate (R02100, EC 3.6.1.23). Catalysed by dUTP diphosphatase: dut (LRP30_44240).
Step 4: dUMP => dTMP. dUMP + 5,10-Methylenetetrahydrofolate <=> Dihydrofolate + dTMP (R02101, EC 2.1.1.45). Catalysed by thymidylate synthase: LRP30_34750, LRP30_42950.
Step 5: dTMP => dTDP. ATP + dTMP <=> ADP + dTDP (R02094, EC 2.7.4.9). Catalysed by dTMP kinase: tmk (LRP30_20145).
Step 6: dTDP <=> dTTP. ATP + dTDP <=> ADP + dTTP (R02093, EC 2.7.4.6). Catalysed by nucleoside-diphosphate kinase: ndk.

[Pyrimidine ribonucleotide biosynthesis, UMP => UDP/UTP,CDP/CTP (module M00052, complete in this genome)]
Step 1: UMP <=> UDP. ATP + UMP <=> ADP + UDP (R00158, EC 2.7.4.22). Catalysed by uridylate kinase: pyrH (LRP30_21935).
Step 2: UDP <=> UTP. ATP + UDP <=> ADP + UTP (R00156, EC 2.7.4.6). Catalysed by nucleoside-diphosphate kinase: ndk.
Step 3: UTP => CTP. ATP + UTP + Ammonia <=> ADP + Orthophosphate + CTP (R00571, EC 6.3.4.2). Catalysed by CTP synthase: LRP30_21595. Alternatively: ATP + UTP + L-Glutamine + H2O <=> ADP + Orthophosphate + CTP + L-Glutamate (R00573, EC 6.3.4.2). Catalysed by CTP synthase: LRP30_21595.
Step 4: CTP <=> CDP. ATP + CDP <=> ADP + CTP (R00570, EC 2.7.4.6). Catalysed by nucleoside-diphosphate kinase: ndk.

[Deoxyribonucleotide biosynthesis, ADP/GDP/CDP/UDP => dATP/dGTP/dCTP/dUTP (module M00053, complete in this genome)]
Step 1: ADP => dADP. dADP + Thioredoxin disulfide + H2O <=> Thioredoxin + ADP (R02017, EC 1.17.4.1). Catalysed by ribonucleoside-diphosphate reductase alpha chain: LRP30_07115, LRP30_18820; ribonucleoside-diphosphate reductase beta chain: LRP30_07120.
Step 2: dADP => dATP. ATP + dADP <=> ADP + dATP (R01137, EC 2.7.4.6). Catalysed by nucleoside-diphosphate kinase: ndk.
Step 3: New starting compound: GDP => dGDP. dGDP + Thioredoxin disulfide + H2O <=> GDP + Thioredoxin (R02019, EC 1.17.4.1). Catalysed by ribonucleoside-diphosphate reductase alpha chain: LRP30_07115, LRP30_18820; ribonucleoside-diphosphate reductase beta chain: LRP30_07120.
Step 4: dGDP => dGTP. ATP + dGDP <=> ADP + dGTP (R01857, EC 2.7.4.6). Catalysed by nucleoside-diphosphate kinase: ndk.
Step 5: New starting compound: CDP => dCDP. dCDP + Thioredoxin disulfide + H2O <=> Thioredoxin + CDP (R02024, EC 1.17.4.1). Catalysed by ribonucleoside-diphosphate reductase alpha chain: LRP30_07115, LRP30_18820; ribonucleoside-diphosphate reductase beta chain: LRP30_07120.
Step 6: dCDP <=> dCTP. ATP + dCDP <=> ADP + dCTP (R02326, EC 2.7.4.6). Catalysed by nucleoside-diphosphate kinase: ndk.
Step 7: New starting compound: UDP => dUDP. Reaction R02018 (LRP30_07115, LRP30_18820, LRP30_07120), as in step 1 of module M00938.
Step 8: dUDP <=> dUTP. Reaction R02331 (ndk), as in step 2 of module M00938.

[De novo pyrimidine biosynthesis, glutamine (+ PRPP) => UMP (module M00051, partly present)]
Step 1: L-Glutamine => Carbamoyl phosphate. 2 ATP + L-Glutamine + HCO3- + H2O <=> 2 ADP + Orthophosphate + L-Glutamate + Carbamoyl phosphate (R00575, EC 6.3.5.5). Catalysed by carbamoyl-phosphate synthase large subunit: carB (LRP30_34190); carbamoyl-phosphate synthase small subunit: carA (LRP30_34155).
Step 2: Carbamoyl phosphate => N-Carbamoyl-L-aspartate. Carbamoyl phosphate + L-Aspartate <=> Orthophosphate + N-Carbamoyl-L-aspartate (R01397, EC 2.1.3.2). Catalysed by aspartate carbamoyltransferase catalytic subunit: LRP30_23055.
Step 3: N-Carbamoyl-L-aspartate <=> (S)-Dihydroorotate. (S)-Dihydroorotate + H2O <=> N-Carbamoyl-L-aspartate (R01993, EC 3.5.2.3). Catalysed by dihydroorotase: LRP30_23060, LRP30_10715, LRP30_42745.
Step 4: (S)-Dihydroorotate <=> Orotate. (S)-Dihydroorotate + Quinone <=> Orotate + Hydroquinone (R01868, EC 1.3.5.2). Catalysed by dihydroorotate dehydrogenase: LRP30_40360.
Step 5: Orotate + 5-Phospho-alpha-D-ribose 1-diphosphate <=> Orotidine 5'-phosphate. Orotidine 5'-phosphate + Diphosphate <=> Orotate + 5-Phospho-alpha-D-ribose 1-diphosphate (R01870, EC 2.4.2.10). Catalysed by orotate phosphoribosyltransferase: pyrE (LRP30_42305).
Step 6: Orotidine 5'-phosphate => UMP. Orotidine 5'-phosphate <=> UMP + CO2 (R00965, EC 4.1.1.23). Catalysed by orotidine-5'-phosphate decarboxylase: pyrF (LRP30_44645).

[Pyrimidine degradation, uracil => beta-alanine, thymine => 3-aminoisobutanoate (module M00046, partly present)]
Step 1: Uracil <=> 5,6-Dihydrouracil. Reaction R00978 or R00977. No gene is listed for this step.
Step 2: 5,6-Dihydrouracil <=> 3-Ureidopropionate. 5,6-Dihydrouracil + H2O <=> 3-Ureidopropionate (R02269, EC 3.5.2.2). Catalysed by dihydropyrimidinase: hydA (LRP30_04750), hydA (LRP30_15455), hydA (LRP30_17345).
Step 3: 3-Ureidopropionate => beta-Alanine. 3-Ureidopropionate + H2O <=> beta-Alanine + CO2 + Ammonia (R00905, EC 3.5.1.6). Catalysed by beta-ureidopropionase / N-carbamoyl-L-amino-acid hydrolase: LRP30_28805, LRP30_12460.
Step 4: New starting compound: Thymine <=> (R)-5,6-Dihydrothymine. Reaction R01415 or R11026. No gene is listed for this step.
Step 5: (R)-5,6-Dihydrothymine <=> (R)-3-Ureidoisobutyrate. (R)-5,6-Dihydrothymine + H2O <=> (R)-3-Ureidoisobutyrate (R03055, EC 3.5.2.2). Catalysed by dihydropyrimidinase: hydA.
Step 6: (R)-3-Ureidoisobutyrate => (R)-3-Amino-2-methylpropanoate. (R)-3-Ureidoisobutyrate + H2O <=> (R)-3-Amino-2-methylpropanoate + CO2 + Ammonia (R04666, EC 3.5.1.6). Catalysed by beta-ureidopropionase / N-carbamoyl-L-amino-acid hydrolase: LRP30_28805, LRP30_12460.

[Further reactions]
Uracil => (Z)-3-Ureidoacrylate peracid. Uracil + Reduced FMN + Oxygen <=> (Z)-3-Ureidoacrylate peracid + FMN (R09936, EC 1.14.99.46). Catalysed by flavin reductase: LRP30_17445.
Uracil => UMP. UMP + Diphosphate <=> Uracil + 5-Phospho-alpha-D-ribose 1-diphosphate (R00966, EC 2.4.2.9). Catalysed by uracil phosphoribosyltransferase: upp (LRP30_36030), upp (LRP30_08085).
UMP => Uridine. UMP + H2O <=> Uridine + Orthophosphate (R00963, EC 3.1.3.5). Catalysed by 5'-nucleotidase: LRP30_40640, LRP30_11295; 5'/3'-nucleotidase: surE (LRP30_20970).
dUMP => dUDP. ATP + dUMP <=> ADP + dUDP (R02098, EC 2.7.4.9). Catalysed by dTMP kinase: tmk.
dUMP => Deoxyuridine. dUMP + H2O <=> Deoxyuridine + Orthophosphate (R02102, EC 3.1.3.5, 3.1.3.89). Catalysed by 5'-nucleotidase: LRP30_40640, LRP30_11295; 5'/3'-nucleotidase: surE; 5'-nucleotidase: LRP30_10700.
dTMP => Thymidine. dTMP + H2O <=> Thymidine + Orthophosphate (R01569, EC 3.1.3.5, 3.1.3.89). Catalysed by 5'-nucleotidase: LRP30_40640, LRP30_11295; 5'/3'-nucleotidase: surE; 5'-nucleotidase: LRP30_10700.
dTTP => dTMP. dTTP + H2O <=> dTMP + Diphosphate (R11323, EC 3.6.1.9, 3.6.1.-). Catalysed by nucleoside triphosphate diphosphatase: mazG (LRP30_20025); nucleoside triphosphate pyrophosphatase: LRP30_03060, LRP30_44870.
UTP => UMP. UTP + H2O <=> UMP + Diphosphate (R00662, EC 3.6.1.9, 3.6.1.-). Catalysed by nucleoside triphosphate diphosphatase: mazG; nucleoside triphosphate pyrophosphatase: LRP30_03060, LRP30_44870.
CTP => CMP. CTP + H2O <=> CMP + Diphosphate (R00515, EC 3.6.1.9, 3.6.1.-). Catalysed by nucleoside triphosphate diphosphatase: mazG; nucleoside triphosphate pyrophosphatase: LRP30_03060, LRP30_44870.
Cytosine => Uracil. Cytosine + H2O <=> Uracil + Ammonia (R00974, EC 3.5.4.1). Catalysed by cytosine/creatinine deaminase: LRP30_16685; cytosine/creatinine deaminase: LRP30_21490.
CMP => Cytidine. CMP + H2O <=> Cytidine + Orthophosphate (R00511, EC 3.1.3.5). Catalysed by 5'-nucleotidase: LRP30_40640, LRP30_11295; 5'/3'-nucleotidase: surE.
CMP <=> CDP. ATP + CMP <=> ADP + CDP (R00512, EC 2.7.4.25). Catalysed by CMP/dCMP kinase: cmk (LRP30_44335).
dCMP => Deoxycytidine. dCMP + H2O <=> Deoxycytidine + Orthophosphate (R01664, EC 3.1.3.5, 3.1.3.89). Catalysed by 5'-nucleotidase: LRP30_40640, LRP30_11295; 5'/3'-nucleotidase: surE; 5'-nucleotidase: LRP30_10700.
dCMP <=> dCDP. ATP + dCMP <=> ADP + dCDP (R01665, EC 2.7.4.25). Catalysed by CMP/dCMP kinase: cmk.
2'-Deoxy-5-hydroxymethylcytidine-5'-diphosphate => 2'-Deoxy-5-hydroxymethylcytidine-5'-triphosphate. 2'-Deoxy-5-hydroxymethylcytidine-5'-diphosphate + ATP <=> 2'-Deoxy-5-hydroxymethylcytidine-5'-triphosphate + ADP (R00139, EC 2.7.4.6). Catalysed by nucleoside-diphosphate kinase: ndk.
dCTP => dUTP. dCTP + H2O <=> dUTP + Ammonia (R02325, EC 3.5.4.13). Catalysed by dCTP deaminase: LRP30_42020.
5-Methylcytosine => Thymine. 5-Methylcytosine + H2O <=> Thymine + Ammonia (R01411, EC 3.5.4.1). Catalysed by cytosine/creatinine deaminase: LRP30_16685; cytosine/creatinine deaminase: LRP30_21490.
2',3'-Cyclic UMP => 3'-UMP. 2',3'-Cyclic UMP + H2O <=> 3'-UMP (R03538, EC 3.1.4.16). Catalysed by 2',3'-cyclic-nucleotide 2'-phosphodiesterase: LRP30_38670.
3'-UMP => Uridine. 3'-UMP + H2O <=> Uridine + Orthophosphate (R01877, EC 3.1.3.6). Catalysed by 5'/3'-nucleotidase: surE.
2',3'-Cyclic CMP => 3'-CMP. 2',3'-Cyclic CMP + H2O <=> 3'-CMP (R03929, EC 3.1.4.16). Catalysed by 2',3'-cyclic-nucleotide 2'-phosphodiesterase: LRP30_38670.
3'-CMP => Cytidine. 3'-CMP + H2O <=> Cytidine + Orthophosphate (R02370, EC 3.1.3.6). Catalysed by 5'/3'-nucleotidase: surE.

[Modules complete in this genome]
Pyrimidine ribonucleotide biosynthesis, UMP => UDP/UTP,CDP/CTP (M00052)
Deoxyribonucleotide biosynthesis, ADP/GDP/CDP/UDP => dATP/dGTP/dCTP/dUTP (M00053)
Pyrimidine deoxyribonucleotide biosynthesis, UDP => dTTP (M00938)
